One subsystem of AGORA2 Escherichia coli P0304816 11, a genome-scale metabolic model of Escherichia coli P0304816 11, version 2.01: 3 reactions and 8 genes.

1. Superoxide Dismutase, EC 1.15.1.1
   2 H+ + 2 superoxide → Hydrogen peroxide + O2  (cytosol)
   Genes: ECP030481611_RS23405 or ECP030481611_RS11320 or (ECP030481611_RS02120 or ECP030481611_RS11270 or ECP030481611_RS01770)

2. hydrogen peroxide reductase (thioredoxin), EC 1.11.1.7
   Hydrogen peroxide + Reduced thioredoxin → 2 H2O + Oxidized thioredoxin  (cytosol)
   Genes: ECP030481611_RS22695

3. Hydrogen-Peroxide:Hydrogen-Peroxide Oxidoreductase Ec:1.11.1.6
   2 Hydrogen peroxide → 2 H2O + O2  (cytosol)
   Genes: ECP030481611_RS23620 or ECP030481611_RS11725

Subsystem: ROS detoxification